AGORA2 Escherichia coli BCE030 MS 09: Citric acid cycle
Organism: Escherichia coli BCE030 MS 09
26 reactions and 39 genes.

reaction | equation | compartment | EC | gene rule | PMID
aconitase (half-reaction A, Citrate hydro-lyase) | Citrate <-> cis-Aconitate + H2O | cytosol | 4.2.1.3 | ECBCE030MS09_RS23295 or (ECBCE030MS09_RS17425 and (WP_001416219.1 or ECBCE030MS09_RS17425)) | -
aconitase (half-reaction B, Isocitrate hydro-lyase) | cis-Aconitate + H2O <-> Isocitrate | cytosol | 4.2.1.3 | ECBCE030MS09_RS23295 or ((WP_001416219.1 or ECBCE030MS09_RS17425) and ECBCE030MS09_RS17425) | -
isocitrate dehydrogenase NAD irreversible | Isocitrate + NAD+ -> 2-Oxoglutarate + CO2 + NADH | cytosol | - | - | -
2-oxoglutarate dehydrogenase | 2-Oxoglutarate + H+ + Thiamine diphosphate -> 3-Carboxy-1-hydroxypropyl-ThPP + CO2 | cytosol | 1.2.4.2 | 1116116.3.124_13.peg or 1116116.3.755_11.peg or 1116116.3.756_12.peg | -
3-Carboxy-1-hydroxypropyl-ThPP:lipoamide | 3-Carboxy-1-hydroxypropyl-ThPP + lipoamide <-> S-Succinyldihydrolipoamide + Thiamine diphosphate | cytosol | 1.2.4.2 | 1116116.3.124_13.peg or 1116116.3.755_11.peg or 1116116.3.756_12.peg | -
Isocitrate Dehydrogenase (NADP) | Isocitrate + NADP+ -> 2-Oxoglutarate + CO2 + NADPH | cytosol | 1.1.1.42 | 1116116.3.1271_7.peg | -
Isocitrate lyase | Isocitrate -> glyoxylate + Succinate | cytosol | 4.1.3.1 | 1116116.3.4413_41.peg | -
succinate dehydrogenase | FAD + Succinate -> FADH2 + Fumarate | cytosol | - | - | -
fumarate reductase | Fumarate + Menaquinol 8 -> Menaquinone 8 + Succinate | cytosol | 1.3.99.1 | 1116116.3.4573_26.peg or 1116116.3.4574_24.peg | -
Malate dehydrogenase (menaquinone 8 as acceptor) | L-malate + Menaquinone 8 -> Menaquinol 8 + Oxaloacetate | cytosol | 1.1.5.4 | 1116116.3.2396_40.peg | -
Malate Dehydrogenase | L-malate + NAD+ <-> H+ + NADH + Oxaloacetate | cytosol | 1.1.1.299, 1.1.1.37 | 1116116.3.3549_38.peg | -
ITP oxaloacetate carboxy lyase adding ITP phosphoenolpyruvate forming, irreversible | ITP(3-) + Oxaloacetate -> CO2 + IDP(3-) + Phosphoenolpyruvate | cytosol | - | ECBCE030MS09_RS05675 | -
Oxaloacetate synthase, reversible | Citrate + CoA + H+ <-> Acetyl-CoA + H2O + Oxaloacetate | cytosol | 2.3.3.1, 2.3.3.3, 4.1.3.7 | 1116116.3.750.peg | -
phosphoenolpyruvate carboxykinase | ATP + Oxaloacetate -> ADP + CO2 + Phosphoenolpyruvate | cytosol | 4.1.1.49 | ECBCE030MS09_RS07030 | -
succinate dehydrogenase (irreversible) (menaquinone8) | Menaquinone 8 + Succinate -> Fumarate + Menaquinol 8 | cytosol | - | 1116116.3.751_29.peg or 1116116.3.752_33.peg or 1116116.3.754_28.peg | -
fumarate reductase | 2-Demethylmenaquinol 8 + Fumarate -> 2-Demethylmenaquinone 8 + Succinate | cytosol | 1.3.99.1 | 1116116.3.4573_26.peg or 1116116.3.4574_24.peg | -
succinate dehydrogenase (irreversible) | Ubiquinone-8 + Succinate -> Fumarate + Ubiquinol-8 | cytosol | 1.3.5.2 | 1116116.3.751_29.peg or 1116116.3.752_33.peg or 1116116.3.754_28.peg | -
fumarate reductase | Fumarate + Ubiquinol-8 -> Ubiquinone-8 + Succinate | cytosol | 1.3.99.1 | - | -
succinyl-CoA synthetase (ADP-forming) | ATP + CoA + Succinate <-> ADP + phosphate + Succinyl-CoA | cytosol | 6.2.1.5 | 1116116.3.757_21.peg or 1116116.3.758_20.peg | -
succinyl-CoA:enzyme N6-(dihydrolipoyl)lysine S-succinyltransferase, irreversible | dihydrolipoamide + Succinyl-CoA -> S-Succinyldihydrolipoamide + CoA | cytosol | - | 1116116.3.124_13.peg or 1116116.3.755_11.peg or 1116116.3.756_12.peg | -
Fumarase | Fumarate + H2O <-> L-malate | cytosol | 4.2.1.2 | 1116116.3.1687_36.peg or 1116116.3.1688_34.peg or 1116116.3.4542_35.peg or 1116116.3.5130_35.peg | -
(S)-Malate:FAD oxidoreductase, irreversible | FAD + L-malate -> FADH2 + Oxaloacetate | cytosol | - | WP_001416581.1 or ECBCE030MS09_RS13080 | -
Malate dehydrogenase (ubiquinone 8 as acceptor) | L-malate + Ubiquinone-8 -> Oxaloacetate + Ubiquinol-8 | cytosol | 1.1.5.4 | 1116116.3.2396_40.peg | -
malic enzyme (NAD) | L-malate + NAD+ -> CO2 + NADH + Pyruvate | cytosol | 1.1.1.38 | ECBCE030MS09_RS06360 or WP_000433476.1 | -
Citrate Lyase | Citrate -> Acetate + Oxaloacetate | cytosol | 4.1.3.6 | ECBCE030MS09_RS21000 or ECBCE030MS09_RS21005 or ECBCE030MS09_RS20995 | -
succinate dehyrdogenase | FADH2 + Ubiquinone-8 <-> FAD + Ubiquinol-8 | cytosol | 1.3.99.1 | ((ECBCE030MS09_RS20485 or ECBCE030MS09_RS03145) and (ECBCE030MS09_RS20490 or ECBCE030MS09_RS03140 or WP_000775540.1 or ECBCE030MS09_RS02905)) or ECBCE030MS09_RS0124280 or ECBCE030MS09_RS20495 | -

Genes: 1116116.3.124_13.peg, 1116116.3.755_11.peg, 1116116.3.756_12.peg, ECBCE030MS09_RS23295, ECBCE030MS09_RS17425, WP_001416219.1, ECBCE030MS09_RS21000, ECBCE030MS09_RS21005, ECBCE030MS09_RS20995, 1116116.3.4573_26.peg, 1116116.3.4574_24.peg, 1116116.3.1687_36.peg, 1116116.3.1688_34.peg, 1116116.3.4542_35.peg, 1116116.3.5130_35.peg, 1116116.3.1271_7.peg, 1116116.3.4413_41.peg, WP_001416581.1, ECBCE030MS09_RS13080, 1116116.3.3549_38.peg, 1116116.3.2396_40.peg, ECBCE030MS09_RS06360, WP_000433476.1, ECBCE030MS09_RS05675, 1116116.3.750.peg, ECBCE030MS09_RS07030, ECBCE030MS09_RS20485, ECBCE030MS09_RS03145, ECBCE030MS09_RS20490, ECBCE030MS09_RS03140, WP_000775540.1, ECBCE030MS09_RS02905, ECBCE030MS09_RS0124280, ECBCE030MS09_RS20495, 1116116.3.751_29.peg, 1116116.3.752_33.peg, 1116116.3.754_28.peg, 1116116.3.757_21.peg, 1116116.3.758_20.peg